Exchange and demand reactions in Lactobacillus acidophilus
Subsystem of Lactobacillus acidophilus strain VKMV-2020D (Tjmoutinho/Lactobacillus), a genome-scale metabolic model of Lactobacillus acidophilus. It holds 74 reactions.

Boundary reactions, cytosol, enters the system: DNA replication; Protein biosynthesis; RNA transcription.
Boundary reactions, extracellular, both ways: H2O; Mg; fe3; O2; CO2; Oxidized glutathione; CoA; Mn2+; H+; NADP; K+; TTP; Putrescine; L-Arginine; L-Tryptophan; L-Tyrosine; L-Threonine; N2; Gly-Met; Lanosterol; GTP; Riboflavin; hexadecenoate; Thiamin; L-Asparagine; Menaquinone 7; S-Adenosyl-L-methionine; Cu2+; Cl-; PPi; Pyridoxal; dGTP; Dephospho-CoA; Spermidine; dTMP; Aminoethanol; NH3; L-Glutamate; L-Lysine; meso-2,6-Diaminopimelate; D-Glutamate; ocdca; D-Alanine; Nitrite; Zn2+; Ca2+; N-Acetyl-D-mannosamine; Deoxycytidine; L-Proline; Glycerol-3-phosphate; L-Leucine; Cobinamide; 3',5'-Cyclic CMP; N-Acetyl-D-glucosamine; L-Histidine; Co2+; L-Serine; Folate; Sulfite; Deoxyguanosine; Dextrin; L-Valine; Glycine; Niacin; Heme; Ala-Gln; L-Isoleucine; dATP; L-Phenylalanine; H2.
Boundary reactions, cytosol, both ways: Biomass.